Cyanoamino acid metabolism in Corynebacterium lipophiloflavum DSM 44291
Subsystem of 525263.3 (emmamglass/ProbioticsAndWomensHealth), a genome-scale metabolic model of Corynebacterium lipophiloflavum DSM 44291. It holds 4 reactions and 5 genes.
The model file names no subsystems; reactions are grouped by the subsystem or pathway that their identifiers have in BiGG, VMH, KEGG or MetaCyc, so a group may be only a fragment of its pathway.
Identifiers like hpaz:K756_11830 are KEGG genes, often of other species, which seem to stand in for this genome's matching genes.

reaction | equation | compartment | EC | gene rule | PMID
rxn02791_c: (5-Glutamyl)-peptide:amino-acid 5-glutamyltransferase | L-3-Cyanoalanine + L-Glutamate ⇌ gamma-Glutamyl-beta-cyanoalanine + H2O | cytosol | 2.3.2.2 | hpaz:K756_11830 | -
rxn33524_c: Formamidase | H2O + Formamide → NH3 + Formate | cytosol | 3.5.1.49 | cfk:CFRA_00980 | -
rxn15343_c: (R)-Prunasin beta-D-glucohydrolase | H2O + (R)-Prunasin ⇌ Mandelonitrile + ALPHA-D-GLUCOSE | cytosol | 3.2.1.118 | mfol:DXT68_14260 or now:GBF35_11770 or lxy:O159_27230 | -
rxn15387_c: amygdalin beta-glucosidase | (R)-Prunasin + ALPHA-D-GLUCOSE ⇌ (R)-Amygdalin + H2O | cytosol | 3.2.1.117 | mfol:DXT68_14260 or now:GBF35_11770 or lxy:O159_27230 | -

Genes: hpaz:K756_11830, cfk:CFRA_00980, mfol:DXT68_14260, now:GBF35_11770, lxy:O159_27230